1423.0 (lanl/friendlyNets): Thiamine metabolism
Organism: Bacillus subtilis
12 reactions and 10 genes.
The model file names no subsystems; reactions are grouped by the subsystem or pathway that their identifiers have in BiGG, VMH, KEGG or MetaCyc, so a group may be only a fragment of its pathway.

1. ATP:thiamine diphosphotransferase (rxn00440_c0), EC 2.7.6.2
   Thiamin + ATP -> AMP + TPP + H+  (cytosol)
   Genes: WP_014479765.1

2. Thiamin hydrolase (rxn01537_c0), EC 3.5.99.2
   H2O + Thiamin -> 4-Methyl-5--2-hydroxyethyl-thiazole + H+ + Toxopyrimidine  (cytosol)
   Genes: WP_085186273.1

3. ATP:4-amino-5-hydroxymethyl-2-methylpyrimidine 5-phosphotransferase (rxn02484_c0), EC 2.7.1.49
   Toxopyrimidine + ATP -> 4-Amino-5-phosphomethyl-2-methylpyrimidine + ADP + H+  (cytosol)
   Genes: WP_015252343.1 or WP_015252343.1

4. ATP:4-amino-2-methyl-5-phosphomethylpyrimidine phosphotransferase (rxn03108_c0), EC 2.7.4.7
   ATP + H+ + 4-Amino-5-phosphomethyl-2-methylpyrimidine -> ADP + 4-Amino-2-methyl-5-diphosphomethylpyrimidine  (cytosol)
   Genes: WP_015252343.1

5. 2-methyl-4-amino-5-hydroxymethylpyrimidine-diphosphate:4-methyl-5-(2-phosphoethyl)-thiazole 2-methyl-4-aminopyridine-5-methenyltransferase (rxn02305_c0), EC 2.5.1.3
   4-Methyl-5--2-phosphoethyl-thiazole + 4-Amino-2-methyl-5-diphosphomethylpyrimidine -> Thiamine phosphate + PPi  (cytosol)
   Genes: WP_212060229.1

6. ATP:thiamin-phosphate phosphotransferase (rxn00438_c0), EC 2.7.4.16
   ATP + H+ + Thiamine phosphate -> ADP + TPP  (cytosol)
   Genes: WP_021481344.1

7. thiamine-phosphate diphosphorylase (rxn23042_c0), EC 2.5.1.3
   2 H+ + 4-Amino-2-methyl-5-diphosphomethylpyrimidine + 2-(2-Carboxy-4-methylthiazol-5-yl)ethyl phosphate -> CO2 + PPi + Thiamine phosphate  (cytosol)
   Genes: WP_212060229.1

8. thiC (gene name) (rxn20643_c0), EC 4.1.99.17
   S-Adenosyl-L-methionine + AIR <-> CO + Formate + L-Methionine + H+ + 4-Amino-5-phosphomethyl-2-methylpyrimidine + 5'-Deoxyadenosine  (cytosol)
   Genes: WP_015715545.1

9. ATP:4-methyl-5-(2-hydroxyethyl)-thiazole 2-phosphotransferase (rxn03075_c0), EC 2.7.1.50
   ATP + 4-Methyl-5--2-hydroxyethyl-thiazole -> ADP + H+ + 4-Methyl-5--2-phosphoethyl-thiazole  (cytosol)
   Genes: WP_212060221.1

10. 1-Deoxy-D-xylulose-5-phosphate pyruvate-lyase (carboxylating) (rxn03909_c0), EC 2.2.1.7
   Pyruvate + H+ + Glyceraldehyde3-phosphate -> CO2 + 1-deoxy-D-xylulose5-phosphate  (cytosol)
   Genes: WP_003245985.1

11. glycine oxidase (rxn23045_c0), EC 1.4.3.19
   O2 + Glycine -> Iminoglycine + H2O2  (cytosol)
   Genes: WP_134155152.1

12. 2-(2-carboxy-4-methylthiazol-5-yl)ethyl phosphate isomerase (rxn16823_c0), EC 5.3.99.10
   (2R,5Z)-4-methyl-5-[2-(phosphonatooxy)ethylidene]-2,5-dihydro-1,3-thiazole-2-carboxylate -> 2-(2-Carboxy-4-methylthiazol-5-yl)ethyl phosphate  (cytosol)
   Genes: WP_085186271.1

Genes: WP_212060229.1, WP_015252343.1, WP_014479765.1, WP_085186273.1, WP_003245985.1, WP_212060221.1, WP_021481344.1, WP_134155152.1, WP_085186271.1, WP_015715545.1